One subsystem of Generated by homology with MetaCyc database (JunGeng/Microbiota-D3), a genome-scale metabolic model of Bifidobacterium longum NCC2705: 4 reactions and 5 genes.

- S-adenosyl-L-homocysteine + H2O -> adenine + S-ribosyl-L-homocysteine in the system. S-adenosylhomocysteine nucleosidase (EC 3.2.2.9), encoded by NP_695522.1.
- S-ribosyl-L-homocysteine -> autoinducer 2 + L-homocysteine in the system. S-ribosylhomocysteine lyase (EC 4.4.1.21), encoded by NP_696321.2.
- L-homocysteine + L-serine <-> L-cystathionine + H2O in the system. cystathionine beta-synthase (EC 4.2.1.22), encoded by NP_696325.1.
- L-cysteine + O-succinyl-L-homoserine <-> L-cystathionine + H+ + succinate in the system. cystathionine gamma-synthase;cystathionine gamma-lyase;O-succinylhomoserine(thiol)-lyase (EC 2.5.1.48), encoded by NP_695308.1 or NP_696324.1.

Subsystem: L-cysteine biosynthesis VI (from L-methionine)